SRR9205961.asm1 (Gibbons-Lab/2021_microbiome_course_data): Glycolysis / Gluconeogenesis
Organism: an organism or community that the file does not name
29 reactions and 36 genes.
The model file names no subsystems; reactions are grouped by the subsystem or pathway that their identifiers have in BiGG, VMH, KEGG or MetaCyc, so a group may be only a fragment of its pathway.

- Ethanol + NADP+ <-> Acetaldehyde + H+ + NADPH in the cytosol. Alcohol dehydrogenase (ethanol, NADP) (EC 1.1.1.1, 1.1.1.184, 1.1.1.2, 1.1.1.21, 1.1.1.71), encoded by k141_1_87. KEGG R00746; MetaNetX MNXR95726.
- D-Glycerate 2-phosphate <-> H2O + Phosphoenolpyruvate in the cytosol. Enolase (EC 4.2.1.11), encoded by k141_62_381. Rhea 10164, 10165; KEGG R00658; MetaNetX MNXR97932.
- ADP + H+ + Phosphoenolpyruvate -> ATP + Pyruvate in the cytosol. Pyruvate kinase (EC 2.7.1.40), encoded by k141_22_54 or k141_9_57. Rhea 18157, 18158; KEGG R00200; MetaNetX MNXR103371.
- L-Lactate + NAD+ <-> H+ + NADH + Pyruvate in the cytosol. L-lactate dehydrogenase (EC 1.1.1.27), encoded by k141_62_402. Rhea 23444, 23445; KEGG R00703; MetaNetX MNXR101040.
- CoA + NAD+ + Pyruvate -> Acetyl-CoA + CO2 + NADH in the cytosol. Pyruvate dehydrogenase (EC 1.2.1.51, 1.2.4.1, 1.8.1.4, 2.3.1.12), encoded by k141_37_37 or k141_55_172. Rhea 28042, 28043; KEGG R00209; MetaNetX MNXR102425.
- CoA + 2 Oxidized ferredoxin + Pyruvate -> Acetyl-CoA + CO2 + 2 Reduced ferredoxin + H+ in the cytosol. Pyruvate-ferredoxin oxidoreductase (EC 1.2.7.1, 1.2.7.11), encoded by k141_9_28 or (k141_55_154 and k141_55_155 and k141_55_156 and k141_9_28). KEGG R01196; MetaNetX MNXR103066.
- ATP + H2O + Pyruvate -> AMP + 2 H+ + Phosphoenolpyruvate + Phosphate in the cytosol. Phosphoenolpyruvate synthase (EC 2.7.9.2), encoded by k141_45_62. Rhea 11364, 11365; KEGG R00199; MetaNetX MNXR103140.
- D-Glucose 1-phosphate + H2O -> D-Glucose + Phosphate in the cytosol. Glucose-1-phosphatase (EC 3.1.3.10), encoded by k141_30_20. Rhea 19933, 19934; KEGG R00304; MetaNetX MNXR99844.
- D-Glucose (glc__bD_c) <-> D-Glucose (glc__D_c) in the cytosol. Aldose 1-epimerase (glucose), encoded by k141_32_22. MetaNetX MNXR138465.
- ATP + D-Glucose -> ADP + D-Glucose 6-phosphate + H+ in the cytosol. Hexokinase (D-glucose:ATP) (EC 2.7.1.1, 2.7.1.2), encoded by k141_37_163 or k141_62_118. Rhea 17825, 17826; KEGG R00299; MetaNetX MNXR100612.
- D-Glucose 6-phosphate + H2O -> D-Glucose + Phosphate in the cytosol. Glucose-6-phosphate phosphatase (EC 3.1.3.58, 3.1.3.9), encoded by k141_30_20. Rhea 16689, 16690; KEGG R00303; MetaNetX MNXR99912.
- D-Glucose 6-phosphate <-> D-Fructose 6-phosphate in the cytosol. Glucose-6-phosphate isomerase (EC 5.3.1.9), encoded by k141_1_221. MetaNetX MNXR102535.
- D-Fructose 6-phosphate <-> Dihydroxyacetone + Glyceraldehyde 3-phosphate in the cytosol. Fructose 6-phosphate aldolase (EC 4.1.2), encoded by k141_43_1. Rhea 28002, 28003; MetaNetX MNXR99075.
- D-Fructose 1,6-bisphosphate <-> Dihydroxyacetone phosphate + Glyceraldehyde 3-phosphate in the cytosol. Fructose-bisphosphate aldolase (EC 4.1.2.13), encoded by k141_55_118 or k141_62_293. Rhea 14729, 14730; KEGG R01068; MetaNetX MNXR99459.
- Dihydroxyacetone phosphate <-> Glyceraldehyde 3-phosphate in the cytosol. Triose-phosphate isomerase (EC 5.3.1.1), encoded by k141_42_60 or k141_61_96. Rhea 18585, 18586; KEGG R01015; MetaNetX MNXR104918.
- Glyceraldehyde 3-phosphate + NAD+ + Phosphate <-> 3-Phospho-D-glyceroyl phosphate + H+ + NADH in the cytosol. Glyceraldehyde-3-phosphate dehydrogenase (EC 1.2.1.12, 1.2.1.59), encoded by k141_11_28. Rhea 10300, 10301; KEGG R01061; MetaNetX MNXR100040.
- 3-Phospho-D-glycerate + ATP <-> 3-Phospho-D-glyceroyl phosphate + ADP in the cytosol. Phosphoglycerate kinase (EC 2.7.2.3), encoded by k141_42_60. Rhea 14801, 14802; KEGG R01512; MetaNetX MNXR102538.
- Beta D glucose 6 phosphate <-> D-Fructose 6-phosphate in the cytosol. Glucose 6 phosphate isomerase (EC 5.3.1.9), encoded by k141_1_221. KEGG R03321; MetaNetX MNXR99910.
- ATP + D-Fructose 6-phosphate -> ADP + D-Fructose 1,6-bisphosphate + H+ in the cytosol. Phosphofructokinase (EC 2.7.1.11), encoded by k141_1_118 or k141_66_124 or (k141_1_118 and k141_66_124). Rhea 16109, 16110; MetaNetX MNXR102507.
- D-Fructose 1,6-bisphosphate + H2O -> D-Fructose 6-phosphate + Phosphate in the cytosol. Fructose-bisphosphatase (EC 3.1.3.11), encoded by k141_9_34. Rhea 11064, 11065; MetaNetX MNXR99465.
- Alpha-D-glucose 6 phosphate <-> D-Fructose 6-phosphate in the cytosol. Glucose-6-phosphateisomerase,glycosome, encoded by k141_1_221.
- D-Fructose 1,6-bisphosphate + H+ + Phosphate -> D-Fructose 6-phosphate + Diphosphate in the cytosol. Phosphofructokinase (ppi-dependent (EC 2.7.1.90), encoded by k141_66_124. Rhea 13613, 13614; MetaNetX MNXR102512.
- D-Glucose 1-phosphate + H2O -> D-Glucose + Phosphate in the periplasm. Glucose-1-phosphatase (EC 3.1.3.10), encoded by k141_65_29. Rhea 19933, 19934; KEGG R00304; MetaNetX MNXR99844.
- Dihydrolipolprotein H2S2X + NAD+ -> H+ + Lipoylprotein S2X + NADH in the cytosol. Glycine-cleavage complex (EC 1.8.1.4), encoded by k141_37_37 or k141_55_172 or (k141_37_37 and k141_55_172) or (k141_55_172 and k141_62_342 and k141_62_403). KEGG R03815; MetaNetX MNXR100069.
- GTP + Oxaloacetate -> CO2 + GDP + Phosphoenolpyruvate in the cytosol. Phosphoenolpyruvate carboxykinase (GTP) (EC 4.1.1.32), encoded by k141_62_154. Rhea 10388, 10389; KEGG R00431; MetaNetX MNXR102487.
- D-Glucose 1-phosphate <-> Alpha-D-glucose 6 phosphate in the cytosol. Phosphoglucomutase (EC 5.4.2.2, 5.4.2.5), encoded by k141_55_188. Rhea 23536, 23537; KEGG R00959; MetaNetX MNXR102528.
- D-Glycerate 2-phosphate <-> 3-Phospho-D-glycerate in the cytosol. Phosphoglycerate mutase (EC 5.4.2.1, 5.4.2.11, 5.4.2.12), encoded by k141_30_61 or k141_55_116. Rhea 15901, 15902; KEGG R01518; MetaNetX MNXR102547.
- Glycogen C6H10O5 -> Branching glycogen in the cytosol. 1,4-alpha-glucan branching enzyme (glycogen -> bglycogen) (EC 2.4.1.18), encoded by k141_37_12 or k141_66_23. MetaNetX MNXR100155.
- Branching glycogen -> Glycogen C6H10O5 in the cytosol. Glycogen debranching enzyme (bglycogen -> glycogen) (EC 2.4.1.18), encoded by k141_61_68. MetaNetX MNXR100155.